Ubiquinone and other terpenoid-quinone biosynthesis in an organism or community that the file does not name
Subsystem of TBepi3207 (celawson87/reverseEcology), a genome-scale metabolic model of an organism or community that the file does not name. It holds 6 reactions and 6 genes.
The model file names no subsystems; reactions are grouped by the subsystem or pathway that their identifiers have in BiGG, VMH, KEGG or MetaCyc, so a group may be only a fragment of its pathway.

- Chorismate ⇌ Isochorismate in the cytosol. Chorismate hydroxymutase (EC 5.4.4.2, 5.4.99.6), encoded by TBepi3207_CDS_505.
- 2-Oxoglutarate + H+ + Isochorismate → CO2 + 2-Succinyl-5-enolpyruvyl-6-hydroxy-3-cyclohexene-1-carboxylate in the cytosol. 2-succinyl-5-enolpyruvyl-6-hydroxy-3-cyclohexene-1-carboxylate (EC 2.2.1.9), encoded by TBepi3207_CDS_504.
- 2-Oxoglutarate + L-Tyrosine ⇌ L-Glutamate + p-hydroxyphenylpyruvate in the cytosol. L-Tyrosine:2-oxoglutarate aminotransferase (EC 2.6.1.1, 2.6.1.5, 2.6.1.57), encoded by TBepi3207_CDS_274 and unknown gene.
- SHCHC → H2O + Succinylbenzoate in the cytosol. O-succinylbenzoate-CoA synthase (EC 4.2.1.113), encoded by TBepi3207_CDS_503.
- ATP + CoA + H+ + Succinylbenzoate → PPi + AMP + Succinylbenzoyl-CoA in the cytosol. O-Succinylbenzoate:CoA ligase (AMP-forming) (EC 6.2.1.26), encoded by TBepi3207_CDS_501.
- H+ + Succinylbenzoyl-CoA → H2O + 1,4-Dihydroxy-2-naphthoyl-CoA in the cytosol. rxn05024 (EC 4.1.3.36), encoded by TBepi3207_CDS_502.

Genes: TBepi3207_CDS_505, TBepi3207_CDS_274, TBepi3207_CDS_504, TBepi3207_CDS_502, TBepi3207_CDS_501, TBepi3207_CDS_503